One subsystem of 192222.6 (emmamglass/PATHGENN), a genome-scale metabolic model of Campylobacter jejuni subsp. jejuni NCTC 11168 = ATCC 700819: 5 reactions and 5 genes.
The model file names no subsystems; reactions are grouped by the subsystem or pathway that their identifiers have in BiGG, VMH, KEGG or MetaCyc, so a group may be only a fragment of its pathway.
Gene identifiers with a prefix, such as mmd:GYY_08350, appear to be sequence matches in KEGG and can belong to other species.

1. carbon-monoxide,water:ferredoxin oxidoreductase, EC 1.2.7.4
   CO2 + Reducedferredoxin + 3 H+ <=> CO + Oxidizedferredoxin + H2O  (cytosol)
   Genes: mmd:GYY_08350

2. 5,10-methylenetetrahydromethanopterin:glycine hydroxymethyltransferase, EC 2.1.2.-, 2.1.2.1
   H4MPT + L-Serine <=> 5,10-Methylenetetrahydromethanopterin + H2O + Glycine  (cytosol)
   Genes: cje:Cj0402

3. Formate dehydrogenase (NADP+), EC 1.17.1.10, 1.2.1.43
   NADP + Formate => NADPH + CO2  (cytosol)
   Genes: des:DSOUD_3426

4. Fructose-Bisphosphate Aldolase, Putative, EC 4.1.2.13
   Glycerone-phosphate + Glyceraldehyde3-phosphate <=> D-fructose-1,6-bisphosphate  (cytosol)
   Genes: cje:Cj0597

5. Fructose-1,6-Bisphosphatase, Putative / D-Fructose-1,6-Bisphosphate 1-Phosphohydrolase, Putative / Fbpase, Putative, EC 3.1.3.11
   D-fructose-1,6-bisphosphate + H2O <=> Phosphate + D-fructose-6-phosphate  (cytosol)
   Genes: cje:Cj0840c

Subsystem: Methane metabolism